One subsystem of Lactobacillus gasseri strain 494_LGAS (Tjmoutinho/Lactobacillus), a genome-scale metabolic model of Lactobacillus gasseri: 4 reactions and 4 genes.
The model file names no subsystems; reactions are grouped by the subsystem or pathway that their identifiers have in BiGG, VMH, KEGG or MetaCyc, so a group may be only a fragment of its pathway.

reaction | equation | compartment | EC | gene rule | PMID
(R)-Glycerate:NAD+ oxidoreductase | NAD + Glycerate <-> NADH + H+ + Tartronate semialdehyde | cytosol | 1.1.1.60 | (1596__SBML_DOT!SBML_DOT__peg_._2376 or 1596__SBML_DOT!SBML_DOT__peg_._2377) or (1596__SBML_DOT!SBML_DOT__peg_._2376 or 1596__SBML_DOT!SBML_DOT__peg_._2377) | -
(R)-Glycerate:NADP+ oxidoreductase | NADP + Glycerate <-> NADPH + H+ + Tartronate semialdehyde | cytosol | 1.1.1.60 | (1596__SBML_DOT!SBML_DOT__peg_._2376 or 1596__SBML_DOT!SBML_DOT__peg_._2377) or (1596__SBML_DOT!SBML_DOT__peg_._2376 or 1596__SBML_DOT!SBML_DOT__peg_._2377) | -
4-hydroxy-2-oxoglutarate glyoxylate-lyase (pyruvate-forming) | 4-Hydroxy-2-oxoglutarate <-> Pyruvate + Glyoxalate | cytosol | 4.1.3.16, 4.1.3.42 | (1596__SBML_DOT!SBML_DOT__peg_._3313 and 1596__SBML_DOT!SBML_DOT__peg_._3313) or 1596__SBML_DOT!SBML_DOT__peg_._3313 | -
hydroxypyruvate carboxy-lyase (glycolaldehyde-forming) | H+ + Hydroxypyruvate <-> CO2 + Glycolaldehyde | cytosol | 4.1.1.40 | 1596__SBML_DOT!SBML_DOT__peg_._1509 | -

Genes: 1596__SBML_DOT!SBML_DOT__peg_._2376, 1596__SBML_DOT!SBML_DOT__peg_._2377, 1596__SBML_DOT!SBML_DOT__peg_._3313, 1596__SBML_DOT!SBML_DOT__peg_._1509

Subsystem: Glyoxylate and dicarboxylate metabolism